One subsystem of blankName (saracardoso/Metabolic_Models), a genome-scale metabolic model of Homo sapiens: 45 reactions and 55 genes.

1. MAR06426, EC 1.14.13.30
   alpha-tocotrienol + H+ + NADPH + O2 => 13-hydroxy-alpha-tocotrienol + H2O + NADP+  (cytosol)
   Genes: CYP4F11 or CYP4F22 or CYP4F2 or CYP4F8 or CYP4F3
   Evidence: PMID 11997390, 10191290, 12368403, 11997390, 10191290, 12368403

2. MAR06428, EC 1.14.13.30
   13-hydroxy-alpha-tocotrienol + H+ + 2 NADPH + 2 O2 => 13-carboxy-alpha-tocotrienol + 3 H2O + 2 NADP+  (cytosol)
   Genes: CYP4F11 or CYP4F22 or CYP4F2 or CYP4F8 or CYP4F3
   Evidence: PMID 10191290, 11997390, 12368403, 11997390, 12368403, 10191290

3. MAR06427, EC 1.14.13.30
   alpha-tocotrienol + H+ + NADPH + O2 => 13-hydroxy-alpha-tocotrienol + H2O + NADP+  (endoplasmic reticulum)
   Genes: CYP4F11 or CYP4F22 or CYP4F2 or CYP4F8 or CYP4F3
   Evidence: PMID 11997390, 10191290, 12368403, 11997390, 10191290, 12368403 Closed in the default model.

4. MAR06429, EC 1.14.13.30
   13-hydroxy-alpha-tocotrienol + H+ + 2 NADPH + 2 O2 => 13-carboxy-alpha-tocotrienol + 3 H2O + 2 NADP+  (endoplasmic reticulum)
   Genes: CYP4F11 or CYP4F22 or CYP4F2 or CYP4F8 or CYP4F3
   Evidence: PMID 10191290, 11997390, 12368403, 11997390, 12368403, 10191290 Closed in the default model.

5. MAR06432, EC 1.1.1.35, 1.3.3.6, 2.3.1.154, 2.3.1.16, 3.1.2.2, 4.2.1.17, 5.1.99.4, 6.2.1.-
   13-carboxy-alpha-tocotrienol + ATP + CoA + 2 H2O + NAD+ => 11-carboxy-alpha-tocotrienol + AMP + 2 H+ + NADH + PPi + propanoyl-CoA  (mitochondria)
   Genes: ACAA1 or HSD17B10 or HADHA or ACOX3 or ACOT7 or ACOT8 or ACOT2 or ECHS1 or SLC27A1 or HSD17B4 or BAAT or HADHB or HADH or SLC27A2 or SLC27A3 or AASDH or ACOX1 or ACSF2 or SLC27A4 or ACAA2 or ACSF3 or ACOT4 or ACOT1 or AMACR

6. MAR06433, EC 1.1.1.35, 1.3.1.34, 1.3.3.6, 2.3.1.16, 3.1.2.2, 3.1.2.27, 4.2.1.17, 5.1.99.4, 5.3.3.8, 6.2.1.-
   11-carboxy-alpha-tocotrienol + ATP + CoA + 2 H2O + NAD+ + O2 => 9-carboxy-alpha-tocotrienol + acetyl-CoA + AMP + 2 H+ + H2O2 + NADH + PPi  (mitochondria)
   Genes: ACAA1 or HSD17B10 or HADHA or ACOX3 or ACOT7 or ACOT8 or DECR1 or ACOT2 or ECHS1 or SLC27A1 or HSD17B4 or BAAT or HADHB or HADH or SLC27A2 or SLC27A3 or AASDH or ACOX1 or ACSF2 or SLC27A4 or ACAA2 or ECI1 or ACSF3 or ACOT4 or ACOT1 or ECI2 or AMACR or DECR2

7. MAR06434
   9-carboxy-alpha-tocotrienol + ATP + CoA + 2 H2O + NAD+ => 7-carboxy-alpha-tocotrienol + AMP + 2 H+ + NADH + PPi + propanoyl-CoA  (mitochondria)

8. MAR06435, EC 1.1.1.35, 1.3.1.34, 1.3.3.6, 2.3.1.16, 3.1.2.2, 3.1.2.27, 4.2.1.17, 5.1.99.4, 5.3.3.8, 6.2.1.-
   7-carboxy-alpha-tocotrienol + ATP + CoA + 2 H2O + O2 => 5-carboxy-alpha-chromanol + acetyl-CoA + AMP + H+ + H2O2 + PPi  (mitochondria)
   Genes: ACAA1 or HSD17B10 or HADHA or ACOX3 or ACOT7 or ACOT8 or DECR1 or ACOT2 or ECHS1 or SLC27A1 or HSD17B4 or BAAT or HADHB or HADH or SLC27A2 or SLC27A3 or AASDH or ACOX1 or ACSF2 or SLC27A4 or ACAA2 or ECI1 or ACSF3 or ACOT4 or ACOT1 or ECI2 or AMACR or DECR2

9. MAR06436, EC 1.1.1.35, 1.3.3.6, 2.3.1.154, 2.3.1.16, 3.1.2.2, 4.2.1.17, 5.1.99.4, 6.2.1.-
   5-carboxy-alpha-chromanol + ATP + CoA + 2 H2O + NAD+ + O2 => 3-carboxy-alpha-chromanol + AMP + 2 H+ + H2O2 + NADH + PPi + propanoyl-CoA  (mitochondria)
   Genes: ACAA1 or HSD17B10 or HADHA or ACOX3 or ACOT7 or ACOT8 or ACOT2 or ECHS1 or SLC27A1 or HSD17B4 or BAAT or HADHB or HADH or SLC27A2 or SLC27A3 or AASDH or ACOX1 or ACSF2 or SLC27A4 or ACAA2 or ACSF3 or ACOT4 or ACOT1 or AMACR

10. MAR06441, EC 1.14.13.30
   gamma-tocotrienol + H+ + NADPH + O2 => 13-hydroxy-gamma-tocotrienol + H2O + NADP+  (cytosol)
   Genes: CYP4F11 or CYP4F22 or CYP4F2 or CYP4F8 or CYP4F3
   Evidence: PMID 11997390, 10191290, 12368403, 11997390, 10191290, 12368403

11. MAR06443, EC 1.14.13.30
   13-hydroxy-gamma-tocotrienol + H+ + 2 NADPH + 2 O2 => 13-carboxy-gamma-tocotrienol + 3 H2O + 2 NADP+  (cytosol)
   Genes: CYP4F11 or CYP4F22 or CYP4F2 or CYP4F8 or CYP4F3
   Evidence: PMID 11997390, 10191290, 12368403, 11997390, 10191290, 12368403

12. MAR06442, EC 1.14.13.30
   gamma-tocotrienol + H+ + NADPH + O2 => 13-hydroxy-gamma-tocotrienol + H2O + NADP+  (endoplasmic reticulum)
   Genes: CYP4F11 or CYP4F22 or CYP4F2 or CYP4F8 or CYP4F3
   Evidence: PMID 11997390, 10191290, 12368403, 11997390, 10191290, 12368403 Closed in the default model.

13. MAR06444, EC 1.14.13.30
   13-hydroxy-gamma-tocotrienol + H+ + 2 NADPH + 2 O2 => 13-carboxy-gamma-tocotrienol + 3 H2O + 2 NADP+  (endoplasmic reticulum)
   Genes: CYP4F11 or CYP4F22 or CYP4F2 or CYP4F8 or CYP4F3
   Evidence: PMID 11997390, 10191290, 12368403, 11997390, 10191290, 12368403 Closed in the default model.

14. MAR06447
   13-carboxy-gamma-tocotrienol + ATP + CoA + 2 H2O + NAD+ => 11-carboxy-gamma-tocotrienol + AMP + 2 H+ + NADH + PPi + propanoyl-CoA  (mitochondria)

15. MAR06448, EC 1.1.1.35, 1.3.1.34, 1.3.3.6, 2.3.1.16, 3.1.2.2, 3.1.2.27, 4.2.1.17, 5.1.99.4, 5.3.3.8, 6.2.1.-
   11-carboxy-gamma-tocotrienol + ATP + CoA + 2 H2O + NAD+ + O2 => 9-carboxy-gamma-tocotrienol + acetyl-CoA + AMP + 2 H+ + H2O2 + NADH + PPi  (mitochondria)
   Genes: ACAA1 or HSD17B10 or HADHA or ACOX3 or ACOT7 or ACOT8 or DECR1 or ACOT2 or ECHS1 or SLC27A1 or HSD17B4 or BAAT or HADHB or HADH or SLC27A2 or SLC27A3 or AASDH or ACOX1 or ACSF2 or SLC27A4 or ACAA2 or ECI1 or ACSF3 or ACOT4 or ACOT1 or ECI2 or AMACR or DECR2

16. MAR06450, EC 1.1.1.35, 1.3.3.6, 2.3.1.154, 2.3.1.16, 3.1.2.2, 4.2.1.17, 5.1.99.4, 6.2.1.-
   9-carboxy-gamma-tocotrienol + ATP + CoA + 2 H2O + NAD+ => 7-carboxy-gamma-tocotrienol + AMP + 2 H+ + NADH + PPi + propanoyl-CoA  (mitochondria)
   Genes: ACAA1 or HSD17B10 or HADHA or ACOX3 or ACOT7 or ACOT8 or ACOT2 or ECHS1 or SLC27A1 or HSD17B4 or BAAT or HADHB or HADH or SLC27A2 or SLC27A3 or AASDH or ACOX1 or ACSF2 or SLC27A4 or ACAA2 or ACSF3 or ACOT4 or ACOT1 or AMACR

17. MAR06451, EC 1.1.1.35, 1.3.1.34, 1.3.3.6, 2.3.1.16, 3.1.2.2, 3.1.2.27, 4.2.1.17, 5.1.99.4, 5.3.3.8, 6.2.1.-
   7-carboxy-gamma-tocotrienol + ATP + CoA + 2 H2O + O2 => 5-carboxy-gamma-chromanol + acetyl-CoA + AMP + H+ + H2O2 + PPi  (mitochondria)
   Genes: ACAA1 or HSD17B10 or HADHA or ACOX3 or ACOT7 or ACOT8 or DECR1 or ACOT2 or ECHS1 or SLC27A1 or HSD17B4 or BAAT or HADHB or HADH or SLC27A2 or SLC27A3 or AASDH or ACOX1 or ACSF2 or SLC27A4 or ACAA2 or ECI1 or ACSF3 or ACOT4 or ACOT1 or ECI2 or AMACR or DECR2

18. MAR06453, EC 1.1.1.35, 1.3.3.6, 2.3.1.154, 2.3.1.16, 3.1.2.2, 4.2.1.17, 5.1.99.4, 6.2.1.-
   5-carboxy-gamma-chromanol + ATP + CoA + 2 H2O + NAD+ + O2 => AMP + gamma-carboxyethyl-hydroxychroman + 2 H+ + H2O2 + NADH + PPi + propanoyl-CoA  (mitochondria)
   Genes: ACAA1 or HSD17B10 or HADHA or ACOX3 or ACOT7 or ACOT8 or ACOT2 or ECHS1 or SLC27A1 or HSD17B4 or BAAT or HADHB or HADH or SLC27A2 or SLC27A3 or AASDH or ACOX1 or ACSF2 or SLC27A4 or ACAA2 or ACSF3 or ACOT4 or ACOT1 or AMACR

19. MAR06459
   5-nitro-gamma-tocopherol <=> gamma-tocopheroxyl-radical + nitrite  (cytosol)
   Evidence: PMID 11890747, 9789014

20. MAR06456
   gamma-tocopheroxyl-radical + H+ <=> gamma-tocopherol  (cytosol)
   Evidence: PMID 9789014

21. MAR06460
   5-nitro-gamma-tocopherol + H2O <=> gamma-tocopherol + H+ + peroxynitrite  (cytosol)
   Evidence: PMID 11890747

22. MAR06464, EC 1.14.13.30
   gamma-tocopherol + H+ + NADPH + O2 => 13-hydroxy-gamma-tocopherol + H2O + NADP+  (cytosol)
   Genes: CYP4F11 or CYP4F22 or CYP4F2 or CYP4F8 or CYP4F3
   Evidence: PMID 11997390

23. MAR06466, EC 1.14.13.30
   13-hydroxy-gamma-tocopherol + H+ + 2 NADPH + 2 O2 => 13-carboxy-gamma-tocopherol + 3 H2O + 2 NADP+  (cytosol)
   Genes: CYP4F11 or CYP4F22 or CYP4F2 or CYP4F8 or CYP4F3
   Evidence: PMID 11997390

24. RE3636C, EC 1.3.3.6
   gamma-tocopheroxyl-radical + H2O => 8alpha-hydroxy-gamma-tocopherone + H+  (cytosol)
   Evidence: PMID 10385606, 11722951, 9789014 Closed in the default model.

25. MAR06457
   8alpha-hydroxy-gamma-tocopherone => gamma-tocopheroxyl-radical + hydroxide  (cytosol)
   Evidence: PMID 10385606, 9789014, 11722951 Closed in the default model.

26. MAR06465, EC 1.14.13.30
   gamma-tocopherol + H+ + NADPH + O2 => 13-hydroxy-gamma-tocopherol + H2O + NADP+  (endoplasmic reticulum)
   Genes: CYP4F11 or CYP4F22 or CYP4F2 or CYP4F8 or CYP4F3
   Evidence: PMID 11997390 Closed in the default model.

27. MAR06467, EC 1.14.13.30
   13-hydroxy-gamma-tocopherol + H+ + 2 NADPH + 2 O2 => 13-carboxy-gamma-tocopherol + 3 H2O + 2 NADP+  (endoplasmic reticulum)
   Genes: CYP4F11 or CYP4F22 or CYP4F2 or CYP4F8 or CYP4F3
   Evidence: PMID 11997390 Closed in the default model.

28. MAR06470
   13-carboxy-gamma-tocopherol + ATP + CoA + 2 H2O + NAD+ + O2 => 11-carboxy-gamma-chromanol + AMP + 2 H+ + H2O2 + NADH + PPi + propanoyl-CoA  (mitochondria)

29. MAR06471, EC 1.1.1.35, 1.3.3.6, 2.3.1.154, 2.3.1.16, 3.1.2.2, 4.2.1.17, 5.1.99.4, 6.2.1.-
   11-carboxy-gamma-chromanol + ATP + CoA + 2 H2O + NAD+ + O2 => 9-carboxy-gamma-chromanol + acetyl-CoA + AMP + 2 H+ + H2O2 + NADH + PPi  (mitochondria)
   Genes: ACAA1 or HSD17B10 or HADHA or ACOX3 or ACOT7 or ACOT8 or ACOT2 or ECHS1 or SLC27A1 or HSD17B4 or BAAT or HADHB or HADH or SLC27A2 or SLC27A3 or AASDH or ACOX1 or ACSF2 or SLC27A4 or ACAA2 or ACSF3 or ACOT4 or ACOT1 or AMACR

30. MAR06472, EC 1.1.1.35, 1.3.3.6, 2.3.1.154, 2.3.1.16, 3.1.2.2, 4.2.1.17, 5.1.99.4, 6.2.1.-
   9-carboxy-gamma-chromanol + ATP + CoA + 2 H2O + NAD+ + O2 => 7-carboxy-gamma-chromanol + AMP + 2 H+ + H2O2 + NADH + PPi + propanoyl-CoA  (mitochondria)
   Genes: ACAA1 or HSD17B10 or HADHA or ACOX3 or ACOT7 or ACOT8 or ACOT2 or ECHS1 or SLC27A1 or HSD17B4 or BAAT or HADHB or HADH or SLC27A2 or SLC27A3 or AASDH or ACOX1 or ACSF2 or SLC27A4 or ACAA2 or ACSF3 or ACOT4 or ACOT1 or AMACR

31. MAR06473, EC 1.1.1.35, 1.3.3.6, 2.3.1.154, 2.3.1.16, 3.1.2.2, 4.2.1.17, 5.1.99.4, 6.2.1.-
   7-carboxy-gamma-chromanol + ATP + CoA + 2 H2O + NAD+ + O2 => 5-carboxy-gamma-chromanol + acetyl-CoA + AMP + 2 H+ + H2O2 + NADH + PPi  (mitochondria)
   Genes: ACAA1 or HSD17B10 or HADHA or ACOX3 or ACOT7 or ACOT8 or ACOT2 or ECHS1 or SLC27A1 or HSD17B4 or BAAT or HADHB or HADH or SLC27A2 or SLC27A3 or AASDH or ACOX1 or ACSF2 or SLC27A4 or ACAA2 or ACSF3 or ACOT4 or ACOT1 or AMACR

32. MAR06476, EC 1.14.13.30
   alpha-tocopherol + H+ + NADPH + O2 => 13-hydroxy-alpha-tocopherol + H2O + NADP+  (cytosol)
   Genes: CYP4F11 or CYP4F22 or CYP4F2 or CYP4F8 or CYP4F3
   Evidence: PMID 11997390

33. MAR06478, EC 1.14.13.30
   13-hydroxy-alpha-tocopherol + H+ + 2 NADPH + 2 O2 => 13-carboxy-alpha-tocopherol + 3 H2O + 2 NADP+  (cytosol)
   Genes: CYP4F11 or CYP4F22 or CYP4F2 or CYP4F8 or CYP4F3
   Evidence: PMID 11997390

34. MAR06500
   alpha-tocopheryl hydroquinone [cytosol] + ubiquinone [mitochondria] => alpha-tocopheryl quinone [cytosol] + ubiquinol [mitochondria]
   Evidence: PMID 9223282, 9223282 Closed in the default model.

35. MAR06477, EC 1.14.13.30
   alpha-tocopherol + H+ + NADPH + O2 => 13-hydroxy-alpha-tocopherol + H2O + NADP+  (endoplasmic reticulum)
   Genes: CYP4F11 or CYP4F22 or CYP4F2 or CYP4F8 or CYP4F3
   Evidence: PMID 11997390 Closed in the default model.

36. MAR06479, EC 1.14.13.30
   13-hydroxy-alpha-tocopherol + H+ + 2 NADPH + 2 O2 => 13-carboxy-alpha-tocopherol + 3 H2O + 2 NADP+  (endoplasmic reticulum)
   Genes: CYP4F11 or CYP4F22 or CYP4F2 or CYP4F8 or CYP4F3
   Evidence: PMID 11997390 Closed in the default model.

37. MAR06482
   13-carboxy-alpha-tocopherol + ATP + CoA + 2 H2O + NAD+ + O2 => 11-carboxy-alpha-chromanol + AMP + 2 H+ + H2O2 + NADH + PPi + propanoyl-CoA  (mitochondria)

38. MAR06484, EC 1.1.1.35, 1.3.3.6, 2.3.1.154, 2.3.1.16, 3.1.2.2, 4.2.1.17, 5.1.99.4, 6.2.1.-
   11-carboxy-alpha-chromanol + ATP + CoA + 2 H2O + NAD+ + O2 => 9-carboxy-alpha-chromanol + acetyl-CoA + AMP + 2 H+ + H2O2 + NADH + PPi  (mitochondria)
   Genes: ACAA1 or HSD17B10 or HADHA or ACOX3 or ACOT7 or ACOT8 or ACOT2 or ECHS1 or SLC27A1 or HSD17B4 or BAAT or HADHB or HADH or SLC27A2 or SLC27A3 or AASDH or ACOX1 or ACSF2 or SLC27A4 or ACAA2 or ACSF3 or ACOT4 or ACOT1 or AMACR

39. MAR06486, EC 1.1.1.35, 1.3.3.6, 2.3.1.154, 2.3.1.16, 3.1.2.2, 4.2.1.17, 5.1.99.4, 6.2.1.-
   9-carboxy-alpha-chromanol + ATP + CoA + 2 H2O + NAD+ + O2 => 7-carboxy-alpha-chromanol + AMP + 2 H+ + H2O2 + NADH + PPi + propanoyl-CoA  (mitochondria)
   Genes: ACAA1 or HSD17B10 or HADHA or ACOX3 or ACOT7 or ACOT8 or ACOT2 or ECHS1 or SLC27A1 or HSD17B4 or BAAT or HADHB or HADH or SLC27A2 or SLC27A3 or AASDH or ACOX1 or ACSF2 or SLC27A4 or ACAA2 or ACSF3 or ACOT4 or ACOT1 or AMACR

40. MAR06488
   7-carboxy-alpha-chromanol + ATP + CoA + 2 H2O + NAD+ + O2 => 5-carboxy-alpha-chromanol + acetyl-CoA + AMP + 2 H+ + H2O2 + NADH + PPi  (mitochondria)

41. RE2327C, EC 1.14.99.10
   alpha-tocopheryl hydroquinone + ubiquinone => alpha-tocopheryl quinone + ubiquinol  (cytosol)
   Evidence: PMID 9223282 Closed in the default model.

42. MAR06490, EC 2.4.1.17
   gamma-carboxyethyl-hydroxychroman + UDP-glucuronate => gamma-CEHC-glucuronide + UDP  (cytosol)
   Genes: UGT2B10 or UGT2A3 or UGT2B28 or UGT3A1 or UGT2B4 or UGT1A6 or UGT3A2 or UGT2B7 or UGT2A1 or UGT2B15 or UGT2B17 or UGT2B11 or UGT1A5 or UGT1A9 or UGT1A1 or UGT1A8 or UGT1A10 or UGT1A3 or UGT1A7 or UGT1A4
   Evidence: PMID 10191290 Closed in the default model.

43. MAR06492, EC 3.2.1.31
   gamma-CEHC-glucuronide + H2O <=> gamma-carboxyethyl-hydroxychroman + glucuronate + H+  (cytosol)
   Genes: KL or GUSB
   Evidence: PMID 10191290, 10191290

44. MAR06495, EC 2.4.1.17
   3-carboxy-alpha-chromanol + UDP-glucuronate => alpha-CEHC-glucuronide + UDP  (cytosol)
   Genes: UGT2B10 or UGT2A3 or UGT2B28 or UGT3A1 or UGT2B4 or UGT1A6 or UGT3A2 or UGT2B7 or UGT2A1 or UGT2B15 or UGT2B17 or UGT2B11 or UGT1A5 or UGT1A9 or UGT1A1 or UGT1A8 or UGT1A10 or UGT1A3 or UGT1A7 or UGT1A4
   Evidence: PMID 10191290

45. MAR06496, EC 3.2.1.31
   alpha-CEHC-glucuronide + H2O => 3-carboxy-alpha-chromanol + glucuronate + H+  (cytosol)
   Genes: KL or GUSB
   Evidence: PMID 10191290, 11818531, 11087858, 10690708

Genes: CYP4F11, CYP4F22, CYP4F2, CYP4F8, CYP4F3, ACAA1, HSD17B10, HADHA, ACOX3, ACOT7, ACOT8, ACOT2, ECHS1, SLC27A1, HSD17B4, BAAT, HADHB, HADH, SLC27A2, SLC27A3, AASDH, ACOX1, ACSF2, SLC27A4, ACAA2, ACSF3, ACOT4, ACOT1, AMACR, DECR1, ECI1, ECI2, DECR2, UGT2B10, UGT2A3, UGT2B28, UGT3A1, UGT2B4, UGT1A6, UGT3A2, UGT2B7, UGT2A1, UGT2B15, UGT2B17, UGT2B11, UGT1A5, UGT1A9, UGT1A1, UGT1A8, UGT1A10, UGT1A3, UGT1A7, UGT1A4, KL, GUSB

Subsystem: Vitamin E metabolism